1460650.0 (lanl/friendlyNets): Nicotinate and nicotinamide metabolism
Organism: Bacillus sp. JCM 19056
15 reactions and 13 genes.
The model file names no subsystems; reactions are grouped by the subsystem or pathway that their identifiers have in BiGG, VMH, KEGG or MetaCyc, so a group may be only a fragment of its pathway.

- Nicotinamide ribonucleotide + H2O => N-Ribosylnicotinamide + Phosphate in the cytosol. Nicotinamide ribonucleotide phosphohydrolase (EC 3.1.3.5), encoded by WP_176283194.1.
- Phosphate + N-Ribosylnicotinamide <=> H+ + Nicotinamide + Ribose 1-phosphate in the cytosol. N-Ribosylnicotinamide:orthophosphate ribosyltransferase (EC 2.4.2.1), encoded by WP_003153340.1 or WP_003153702.1 or WP_003153340.1.
- Nicotinamide + H2O => Niacin + NH3 in the cytosol. Nicotinamide amidohydrolase (EC 3.5.1.19, 3.5.1.4), encoded by WP_003152033.1.
- H2O + ATP + PRPP + Niacin => ADP + Phosphate + PPi + H+ + Nicotinate ribonucleotide in the cytosol. nicotinic acid mononucleotide pyrophosphorylase (EC 2.4.2.11, 6.3.4.21), encoded by WP_014305722.1.
- Nicotinate ribonucleotide + H2O => Nicotinate D-ribonucleoside + Phosphate in the cytosol. Nicotinate D-ribonucleotide phosphohydrolase (EC 3.1.3.5), encoded by WP_176283194.1.
- Phosphate + Nicotinate D-ribonucleoside <=> H+ + Niacin + Ribose 1-phosphate in the cytosol. Nicotinate D-ribonucleoside:orthophosphate ribosyltransferase (EC 2.4.2.1), encoded by WP_003153702.1 or WP_003153340.1.
- PPi + Nicotinate ribonucleotide <=> PRPP + Niacin in the cytosol. Nicotinate D-ribonucleotide:diphosphate phosphoribosyltransferase (EC 2.4.2.11), encoded by WP_014305722.1.
- H+ + PRPP + Quinolinate => CO2 + PPi + Nicotinate ribonucleotide in the cytosol. Nicotinate-nucleotide:pyrophosphate phosphoribosyltransferase (carboxylating) (EC 2.4.2.19), encoded by WP_077722647.1.
- H2O + Nicotinamide ribonucleotide <=> NH3 + Nicotinate ribonucleotide in the cytosol. Nicotinamide-D-ribonucleotide amidohydrolase (EC 3.5.1.42), encoded by WP_077722211.1.
- ATP + Nicotinate ribonucleotide <=> Deamido-NAD + PPi in the cytosol. ATP:nicotinamide-nucleotide adenylyltransferase (EC 2.7.7.1, 2.7.7.18), encoded by WP_003152860.1.
- ATP + NH3 + Deamido-NAD => NAD + PPi + AMP + 2 H+ in the cytosol. deamido-NAD+:ammonia ligase (AMP-forming) (EC 6.3.1.5, 6.3.5.1), encoded by WP_007409061.1.
- ATP + Nicotinamide ribonucleotide => NAD + PPi in the cytosol. ATP:nicotinamide-nucleotide adenylyltransferase (EC 2.7.7.1, 2.7.7.18), encoded by WP_003152860.1.
- ATP + NAD => NADP + ADP + H+ in the cytosol. ATP:NAD+ 2'-phosphotransferase (EC 2.7.1.23), encoded by WP_003155018.1 or WP_176283467.1.
- O2 + L-Aspartate => H2O2 + H+ + Iminoaspartate in the cytosol. L-aspartate:oxygen oxidoreductase (EC 1.4.3.16), encoded by WP_176283446.1.
- Iminoaspartate + Glycerone-phosphate => Quinolinate + 2 H2O + Phosphate in the cytosol. glycerone phosphate:iminosuccinate alkyltransferase (cyclizing) (EC 2.5.1.72), encoded by WP_025649684.1.

Genes: WP_025649684.1, WP_176283194.1, WP_077722211.1, WP_077722647.1, WP_003152033.1, WP_003152860.1, WP_003153340.1, WP_003153702.1, WP_014305722.1, WP_003155018.1, WP_176283467.1, WP_176283446.1, WP_007409061.1